# Mannose type O-glycan biosynthesis - Corynebacterium diphtheriae CDCE 8392
KEGG pathway cdd00515
Organism: Corynebacterium diphtheriae CDCE 8392 (Prokaryotes > Bacteria > Actinomycetota > Corynebacterium)
Genes are placed on KEGG's reference pathway by orthology. The organism may not use every step.
Class: Metabolism > Glycan biosynthesis and metabolism

Reactions
- Dolichyl phosphate D-mannose + [Protein]-L-serine => (Man)1 (Ser/Thr)1. Dolichyl phosphate D-mannose + [Protein]-L-serine <=> Dolichyl phosphate + G13027 (R07620, EC 2.4.1.109). Catalysed by dolichyl-phosphate-mannose-protein mannosyltransferase: CDCE8392_0780.
